105841.0 (lanl/friendlyNets): Butanoate metabolism
Organism: Anaerostipes caccae
5 reactions and 14 genes.
The model file names no subsystems; reactions are grouped by the subsystem or pathway that their identifiers have in BiGG, VMH, KEGG or MetaCyc, so a group may be only a fragment of its pathway.

1. Butanoyl-CoA:acetate CoA-transferase (rxn00875_c0), EC 2.8.3.8
   Butyryl-CoA + Acetate <-> Butyrate + Acetyl-CoA  (cytosol)
   Genes: UBS42213.1 or UBS43630.1 or UBS42213.1 or UBS42213.1 or UBS41350.1

2. rxn02527 (rxn02527_c0), EC 1.1.1.-
   Butanal + NADH + H+ <-> n-Butanol + NAD  (cytosol)
   Genes: UBS42322.1 or UBS41889.1 or UBS41451.1 or UBS41357.1 or UBS42344.1 or UBS42225.1 or UBS42682.1 or UBS42516.1

3. 4-Hydroxybutanoate:NAD+ oxidoreductase (rxn01201_c0), EC 1.1.1.61, 1.2.1.16
   4-Hydroxybutanoate + NAD <-> 4-Oxobutanoate + NADH + H+  (cytosol)
   Genes: UBS43294.1

4. Vinylacetyl-CoA delta3-delta2-isomerase (rxn02171_c0), EC 5.3.3.3
   3-Butenoyl-CoA <-> Crotonyl-CoA  (cytosol)
   Genes: UBS43073.1

5. (R,R)-Butane-2,3-diol:NAD+ oxidoreductase (rxn39373_c0), EC 1.1.1.4
   BDOH + NAD <-> (-)-acetoin + NADH + H+  (cytosol)
   Genes: UBS41094.1

Genes: UBS42213.1, UBS43630.1, UBS41350.1, UBS42322.1, UBS41889.1, UBS41451.1, UBS41357.1, UBS42344.1, UBS42225.1, UBS42682.1, UBS42516.1, UBS43294.1, UBS43073.1, UBS41094.1